Model Exported from COBRA Toolbox (emilpaulitz/PCM): MetaCyc:alpha-linolenate metabolites biosynthesis
Organism: an organism or community that the file does not name
3 reactions and 3 genes.

reaction | equation | compartment | EC | gene rule | PMID
13-lipoperoxidase | O2, oxygen [chloroplast] + [FA0101] FA 18:3(9Z,12Z,15Z) [chloroplastMembrane] + 0.381176 prot_G00061 [chloroplast] -> [FA0200] FA 18:3;O2 [(9Z,11E,15Z)-(13S)-Hydroperoxyoctadeca-9,11,15-trienoate] [chloroplastMembrane] | several | 1.13.11.12 | ATIshikawa_1G60310 | -
13-lipoperoxidase | O2, oxygen [chloroplast] + [FA0101] FA 18:3(9Z,12Z,15Z) [chloroplastMembrane] + 0.382361 prot_G00118 [chloroplast] -> [FA0200] FA 18:3;O2 [(9Z,11E,15Z)-(13S)-Hydroperoxyoctadeca-9,11,15-trienoate] [chloroplastMembrane] | several | 1.13.11.12 | ATIshikawa_1G64900 | -
13-lipoperoxidase | O2, oxygen [chloroplast] + [FA0101] FA 18:3(9Z,12Z,15Z) [chloroplastMembrane] + 0.372626 prot_G00809 [chloroplast] -> [FA0200] FA 18:3;O2 [(9Z,11E,15Z)-(13S)-Hydroperoxyoctadeca-9,11,15-trienoate] [chloroplastMembrane] | several | 1.13.11.12 | ATIshikawa_3G41160 | -

Genes: ATIshikawa_1G60310, ATIshikawa_1G64900, ATIshikawa_3G41160